glyoxylate assimilation in an organism or community that the file does not name
Subsystem of Mergem of  translated to metanetx (mergem v1.1.0) (natJimenez/eukaryo_methods), a genome-scale metabolic model of an organism or community that the file does not name. It holds 4 reactions and 20 genes.

1. (S)-citramalyl-CoA lyase
   (3S)-citramalyl-CoA -> pyruvate + acetyl-CoA  (cytosol)
   Genes: gp_EGW__ZERO____NINE____THREE____SIX____FOUR______FOUR____SIX______ONE__

2. acetyl-CoA carboxyltransferase
   acetyl-CoA + a [carboxyl-carrier protein dimer]-N6-carboxybiotinyl-L-lysine -> malonyl-CoA + a [biotin carboxyl-carrier-protein dimer]-N6-biotinyl-L-lysine  (cytosol)
   Genes: gp_EGV__NINE____FOUR____NINE____TWO____ZERO______FOUR____SIX______ONE__ or gp_EGW__ONE____ZERO____SIX____TWO____ONE______FOUR____SIX______ONE__ or gp_EGV__NINE____SIX____SEVEN____ZERO____FOUR______FOUR____SIX______ONE__ or gp_EGV__NINE____SEVEN____THREE____SEVEN____TWO______FOUR____SIX______ONE__

3. biotin carboxylase
   a [biotin carboxyl-carrier-protein dimer]-N6-biotinyl-L-lysine + hydrogencarbonate + ATP -> phosphate + a [carboxyl-carrier protein dimer]-N6-carboxybiotinyl-L-lysine + ADP + H+  (cytosol)
   Genes: gp_EGV__NINE____FOUR____NINE____TWO____ZERO______FOUR____SIX______ONE__ or gp_EGW__ONE____ZERO____SIX____TWO____ONE______FOUR____SIX______ONE__ or gp_EGV__NINE____THREE____ZERO____FIVE____EIGHT______FOUR____SIX______ONE__ or gp_EGV__NINE____SEVEN____THREE____SEVEN____TWO______FOUR____SIX______ONE__

4. carbonic anhydrase
   hydrogencarbonate + H+ <-> CO2 + H2O  (cytosol)
   Genes: gp_EGV__NINE____THREE____FIVE____ZERO____ZERO______FOUR____SIX______ONE__ or gp_EGV__NINE____THREE____FIVE____ZERO____ONE______FOUR____SIX______ONE__ or gp_EGV__NINE____THREE____FIVE____ZERO____TWO______FOUR____SIX______ONE__ or gp_EGW__ONE____FOUR____SIX____FIVE____ZERO______FOUR____SIX______ONE__ or gp_EGW__ZERO____EIGHT____TWO____SIX____TWO______FOUR____SIX______ONE__ or gp_EGW__ZERO____SEVEN____EIGHT____EIGHT____THREE______FOUR____SIX______ONE__ or gp_EGV__NINE____FOUR____NINE____THREE____ZERO______FOUR____SIX______ONE__ or gp_EGV__NINE____EIGHT____FIVE____EIGHT____SIX______FOUR____SIX______ONE__ or gp_EGV__NINE____SEVEN____SIX____ONE____FIVE______FOUR____SIX______ONE__ or gp_EGW__ZERO____SEVEN____EIGHT____EIGHT____ONE______FOUR____SIX______ONE__ or gp_EGW__ZERO____FIVE____EIGHT____FIVE____ZERO______FOUR____SIX______ONE__ or gp_EGV__NINE____FOUR____ZERO____NINE____TWO______FOUR____SIX______ONE__ or gp_EGW__ZERO____SEVEN____ONE____FIVE____EIGHT______FOUR____SIX______ONE__ or gp_EGV__NINE____THREE____FIVE____ZERO____THREE______FOUR____SIX______ONE__